One subsystem of Path2Models BMID000000142491, a genome-scale metabolic model of Streptococcus pneumoniae SPNA45: 2 reactions and 1 gene.
The model assigns no subsystems; reactions are grouped by the KEGG pathway of their KEGG reaction, so a group may be only a fragment of its pathway. Arrows are two-way because the pipeline did not curate directions.

1. Glutathione: 15-HPETE oxidoreductase, EC 1.11.1.9
   15(S)-HPETE(1-) + 2 glutathione <-> glutathione disulfide(2-) + H2O + 15(S)-HETE(1-)  (intracellular)
   Genes: SPNA45_01723
   KEGG R07035

2. Glutathione: 5-HPETE oxidoreductase, EC 1.11.1.9
   2 glutathione + 5(S)-HPTE <-> glutathione disulfide(2-) + H2O + 5-hydroxy-6E,8Z,11Z,14Z-icosatetraenoate  (intracellular)
   Genes: SPNA45_01723
   KEGG R07034

Subsystem: Arachidonic acid metabolism